MEint1953 (celawson87/reverseEcology): Glycerophospholipid metabolism
Organism: an organism or community that the file does not name
4 reactions and 3 genes.
The model file names no subsystems; reactions are grouped by the subsystem or pathway that their identifiers have in BiGG, VMH, KEGG or MetaCyc, so a group may be only a fragment of its pathway.

1. sn-Glycero-3-phosphoethanolamine glycerophosphohydrolase, EC 3.1.4.2, 3.1.4.46
   H2O + Glycerophosphoethanolamine → Glycerol-3-phosphate + Aminoethanol  (cytosol)
   Genes: MEint1953_CDS_2853 or MEint1953_CDS_3831

2. sn-Glycerol-3-phosphate:NADP+ 2-oxidoreductase, EC 1.1.1.94
   Glycerol-3-phosphate + NADP ⇌ H+ + NADPH + Glycerone-phosphate  (cytosol)
   Genes: MEint1953_CDS_2748

3. sn-Glycerol-3-phosphate:NAD+ 2-oxidoreductase, EC 1.1.1.8, 1.1.1.94
   NAD + Glycerol-3-phosphate ⇌ H+ + NADH + Glycerone-phosphate  (cytosol)
   Genes: MEint1953_CDS_2748

4. sn-Glycero-3-phosphocholine glycerophosphohydrolase, EC 3.1.4.2, 3.1.4.46
   Glycerophosphocholine + H2O → Glycerol-3-phosphate + Choline  (cytosol)
   Genes: MEint1953_CDS_2853 or MEint1953_CDS_3831